FUM transport in Acinetobacter baumannii strain 1400867.3
Subsystem of iCN718 strain model 1400867.3, a genome-scale metabolic model of Acinetobacter baumannii strain 1400867.3. It holds 3 reactions and 3 genes.

- Fumarate [extracellular space] + H+ [extracellular space] → Fumarate [cytosol] + H+ [cytosol]. Fumarate reversible transport via symport, encoded by ABAYE2858.
- Fumarate [extracellular space] + 2 H+ [extracellular space] → Fumarate [cytosol] + 2 H+ [cytosol]. Fumarate transport via proton symport (2 H), encoded by ABAYE1360 or ABAYE1202.
- Fumarate [extracellular space] + Succinate [cytosol] → Fumarate [cytosol] + Succinate [extracellular space]. Succinate:fumarate antiporter, no gene assigned.

Genes: ABAYE2858, ABAYE1360, ABAYE1202